Folate metabolism in Bacteroides vulgatus ERR2230086
Subsystem of AGORA2 Bacteroides vulgatus ERR2230086, a genome-scale metabolic model of Bacteroides vulgatus ERR2230086, version 2.01. It holds 25 reactions and 21 genes.

1. 4-amino-4-deoxychorismate synthase (ADCS), EC 2.6.1.85
   chorismate + L-glutamine → 4-amino-4-deoxychorismate + L-glutamate  (cytosol)
   Genes: ERR2230086.contigs.RAST.CDS.1311 or ERR2230086.contigs.RAST.CDS.1311 or ERR2230086.contigs.RAST.CDS.4326

2. 4-aminobenzoate synthase (ADCL), EC 4.1.3.38
   4-amino-4-deoxychorismate → 4-Aminobenzoate + H+ + Pyruvate  (cytosol)
   Genes: ERR2230086.contigs.RAST.CDS.4327

3. dihydropteroate synthase (DHPS), EC 2.5.1.15
   2-Amino-4-hydroxy-6-hydroxymethyl-7,8-dihydropteridine + 4-Aminobenzoate → Dihydropteroate + H2O  (cytosol)
   Genes: ERR2230086.contigs.RAST.CDS.2437

4. dihydrofolate synthase (DHFS), EC 6.3.2.12
   ATP + Dihydropteroate + L-glutamate → ADP + 7,8-Dihydrofolate + H+ + phosphate  (cytosol)
   Genes: ERR2230086.contigs.RAST.CDS.4440 and ERR2230086.contigs.RAST.CDS.4440

5. dihydrofolate reductase (DHFOR2), EC 1.5.1.3
   7,8-Dihydrofolate + NADP+ ⇌ Folate + NADPH  (cytosol)
   Genes: ERR2230086.contigs.RAST.CDS.2551

6. Dihydrofolate Reductase (DHFR), EC 1.5.1.3
   7,8-Dihydrofolate + H+ + NADPH ⇌ NADP+ + 5,6,7,8-Tetrahydrofolate  (cytosol)
   Genes: ERR2230086.contigs.RAST.CDS.2551

7. TetrahydrofolateL-glutamate gamma-ligase (ADP-forming) (FPGS_tm), EC 6.3.2.17
   ATP + L-glutamate + 5,6,7,8-Tetrahydrofolate → ADP + H+ + phosphate + Tetrahydrofolyl-[Glu](2)  (cytosol)
   Genes: ERR2230086.contigs.RAST.CDS.4440 and ERR2230086.contigs.RAST.CDS.4440

8. Formate-Tetrahydrofolate Ligase (FTHFL), EC 6.3.2.17
   ATP + Formate + 5,6,7,8-Tetrahydrofolate → 10-Formyltetrahydrofolate + ADP + phosphate  (cytosol)
   Genes: ERR2230086.contigs.RAST.CDS.896

9. Folylpolyglutamate Synthetase (10Fthf) (FPGS7), EC 6.3.2.17
   10-Formyltetrahydrofolate + ATP + 4 L-glutamate → 10-formyltetrahydrofolate-[Glu](5) + ADP + 3 H2O + H+ + phosphate  (cytosol)
   Genes: ERR2230086.contigs.RAST.CDS.4440 and ERR2230086.contigs.RAST.CDS.4440

10. formyltetrahydrofolate deformylase (FTHFD), EC 3.5.1.10
   10-Formyltetrahydrofolate + H2O → Formate + H+ + 5,6,7,8-Tetrahydrofolate  (cytosol)
   Genes: ERR2230086.contigs.RAST.CDS.3816

11. Glutamate formiminotransferase (EC 2.1.2.5) @ Glutamate formyltransferase (GLUFORT)
   5-Formiminotetrahydrofolate + L-glutamate ⇌ N-Formimidoyl-L-glutamate + H+ + 5,6,7,8-Tetrahydrofolate  (cytosol)
   Genes: ERR2230086.contigs.RAST.CDS.2353

12. Methenyltetrahydrofolate Cyclohydrolase (MTHFC), EC 3.5.4.9
   H2O + 5,10-Methenyltetrahydrofolate ⇌ 10-Formyltetrahydrofolate + H+  (cytosol)
   Genes: ERR2230086.contigs.RAST.CDS.896 or (ERR2230086.contigs.RAST.CDS.1651 and ERR2230086.contigs.RAST.CDS.1651)

13. dihydropteroate synthase (FOLD3), EC 2.5.1.15
   2-Amino-4-hydroxy-6-hydroxymethyl-7,8-dihydropteridine diphosphate + 4-Aminobenzoate → Dihydropteroate + Diphosphate  (cytosol)
   Genes: ERR2230086.contigs.RAST.CDS.2437

14. alkaline phosphatase (Dihydroneopterin) (AKP1), EC 3.1.3.1
   7,8-dihydroneopterin 3-triphosphate(4-) + 3 H2O → Dihydroneopterin + 2 H+ + 3 phosphate  (cytosol)
   Genes: ERR2230086.contigs.RAST.CDS.1882 or ERR2230086.contigs.RAST.CDS.2827

15. dihydroneopterin aldolase (DHNPA), EC 4.1.2.25
   Dihydroneopterin → 2-Amino-4-hydroxy-6-hydroxymethyl-7,8-dihydropteridine + glycolaldehyde  (cytosol)
   Genes: ERR2230086.contigs.RAST.CDS.2644

16. 2-amino-4-hydroxy-6-hydroxymethyldihydropteridine diphosphokinase (HPPK), EC 2.7.6.3
   2-Amino-4-hydroxy-6-hydroxymethyl-7,8-dihydropteridine + ATP → 2-Amino-4-hydroxy-6-hydroxymethyl-7,8-dihydropteridine diphosphate + AMP + H+  (cytosol)
   Genes: ERR2230086.contigs.RAST.CDS.4260 or ERR2230086.contigs.RAST.CDS.3337

17. Meso-diaminopimelate D-dehydrogenase (DAPMDH), EC 1.4.1.16
   meso-2,6-Diaminoheptanedioate + H2O + NADP+ ⇌ H+ + L-2-Amino-6-oxopimelate + NADPH + Ammonium  (cytosol)
   Genes: ERR2230086.contigs.RAST.CDS.2037

18. Formiminotetrahydrofolate Cyclodeaminase (Ec 4.3.1.4) (FORTHFC), EC 3.2.1.18
   5-Formiminotetrahydrofolate + 2 H+ ⇌ 5,10-Methenyltetrahydrofolate + Ammonium  (cytosol)
   Genes: ERR2230086.contigs.RAST.CDS.2356

19. Methylenetetrahydrofolate Dehydrogenase (NADP) (MTHFD), EC 1.5.1.5
   5,10-Methylenetetrahydrofolate + NADP+ ⇌ 5,10-Methenyltetrahydrofolate + NADPH  (cytosol)
   Genes: ERR2230086.contigs.RAST.CDS.1651 and ERR2230086.contigs.RAST.CDS.1651

20. 5-Formethyltetrahydrofolate Cyclo-Ligase (FTHFCL), EC 6.3.3.2
   5-formyltetrahydrofolate(2-) + ATP → ADP + 5,10-Methenyltetrahydrofolate + phosphate  (cytosol)
   Genes: ERR2230086.contigs.RAST.CDS.3862

21. methylenetetrahydrofolate reductase NADPH2 (METFR), EC 1.5.1.20
   5-Methyltetrahydrofolate + NADP+ ⇌ 2 H+ + 5,10-Methylenetetrahydrofolate + NADPH  (cytosol)
   Genes: ERR2230086.contigs.RAST.CDS.272 or ERR2230086.contigs.RAST.CDS.518

22. GTP 7, 8-8, 9-Dihydrolase (r0120), EC 3.5.4.16
   GTP + H2O → Formamidopyrimidine nucleoside triphosphate  (cytosol)
   Genes: ERR2230086.contigs.RAST.CDS.2481

23. Formamidopyrimidine Nucleoside Triphosphate 7, 8-8, 9-Dihydrolase (r0775), EC 3.5.4.16
   Formamidopyrimidine nucleoside triphosphate + H2O → 2,5-Diaminopyrimidine nucleoside triphosphate + Formate + H+  (cytosol)
   Genes: ERR2230086.contigs.RAST.CDS.2481

24. GTP 7, 8-8, 9-Dihydrolase (r0777), EC 3.5.4.16
   2,5-Diaminopyrimidine nucleoside triphosphate → 2,5-Diamino-6-(5-triphosphoryl-3,4-trihydroxy-2-oxopentyl)- amino-4-oxopyrimidine  (cytosol)
   Genes: ERR2230086.contigs.RAST.CDS.2481

25. 2-Amino-4-Hydroxy-6- (Erythro-1, 2, 3-Trihydroxypropyl) Dihydropteridine Triphosphate 7, 8-8, 9-Dihydrolase (r0708), EC 3.5.4.16
   7,8-dihydroneopterin 3-triphosphate(4-) + H2O → 2,5-Diamino-6-(5-triphosphoryl-3,4-trihydroxy-2-oxopentyl)- amino-4-oxopyrimidine  (cytosol)
   Genes: ERR2230086.contigs.RAST.CDS.2481

Genes: ERR2230086.contigs.RAST.CDS.4327, ERR2230086.contigs.RAST.CDS.1311, ERR2230086.contigs.RAST.CDS.4326, ERR2230086.contigs.RAST.CDS.1882, ERR2230086.contigs.RAST.CDS.2827, ERR2230086.contigs.RAST.CDS.2037, ERR2230086.contigs.RAST.CDS.2551, ERR2230086.contigs.RAST.CDS.4440, ERR2230086.contigs.RAST.CDS.2644, ERR2230086.contigs.RAST.CDS.2437, ERR2230086.contigs.RAST.CDS.2356, ERR2230086.contigs.RAST.CDS.3862, ERR2230086.contigs.RAST.CDS.3816, ERR2230086.contigs.RAST.CDS.896, ERR2230086.contigs.RAST.CDS.2353, ERR2230086.contigs.RAST.CDS.4260, ERR2230086.contigs.RAST.CDS.3337, ERR2230086.contigs.RAST.CDS.272, ERR2230086.contigs.RAST.CDS.518, ERR2230086.contigs.RAST.CDS.1651, ERR2230086.contigs.RAST.CDS.2481